# Nicotinate and nicotinamide metabolism - Methylosinus sp. 3S-1
KEGG pathway myss00760
Organism: Methylosinus sp. 3S-1 (Prokaryotes > Bacteria > Alphaproteobacteria > Methylosinus)
Projected from a reference pathway through KEGG orthologs, so not all of it need apply to this organism.
Only part of this genome's gene assignments is listed here.
Class: Metabolism > Metabolism of cofactors and vitamins

## Reactions
* Iminoaspartate => Quinolinate. Quinolinate + 2 H2O + Orthophosphate <=> Iminoaspartate + Glycerone phosphate (R04292, EC 2.5.1.72). Catalysed by quinolinate synthase: nadA (Ms3S1_20330).
* Nicotinate D-ribonucleotide <=> Deamino-NAD+. ATP + Nicotinate D-ribonucleotide <=> Diphosphate + Deamino-NAD+ (R03005, EC 2.7.7.1). Catalysed by bifunctional NMN adenylyltransferase/nudix hydrolase: Ms3S1_p20990.
* Nicotinate D-ribonucleotide => Nicotinate D-ribonucleoside. Nicotinate D-ribonucleotide + H2O <=> Nicotinate D-ribonucleoside + Orthophosphate (R03346, EC 3.1.3.5). Catalysed by 5'/3'-nucleotidase: surE (Ms3S1_04360).
* Deamino-NAD+ => Nicotinate D-ribonucleotide. Deamino-NAD+ + H2O <=> AMP + Nicotinate D-ribonucleotide (R03004, EC 3.6.1.9). Catalysed by nucleoside triphosphate diphosphatase: mazG (Ms3S1_03240).
* NAD+ => Nicotinamide D-ribonucleotide. NAD+ + H2O <=> AMP + Nicotinamide D-ribonucleotide (R00103, EC 3.6.1.9). Catalysed by nucleoside triphosphate diphosphatase: mazG.
* Nicotinamide D-ribonucleotide <=> NAD+. ATP + Nicotinamide D-ribonucleotide <=> Diphosphate + NAD+ (R00137, EC 2.7.7.1). Catalysed by bifunctional NMN adenylyltransferase/nudix hydrolase: Ms3S1_p20990.
* Nicotinamide D-ribonucleotide => Nicotinamide-beta-riboside. Nicotinamide D-ribonucleotide + H2O <=> Nicotinamide-beta-riboside + Orthophosphate (R02323, EC 3.1.3.5). Catalysed by 5'/3'-nucleotidase: surE.
